A KEGG organism pathway
Organism: Salinibacterium sp. UTAS2018 (Prokaryotes > Bacteria > Actinomycetota > Salinibacterium)
Projected from a reference pathway through KEGG orthologs, so not all of it need apply to this organism.
Only part of this genome's gene assignments is listed here.

Reactions:
- L-Tryptophan => L-Formylkynurenine. L-Tryptophan + Oxygen <=> L-Formylkynurenine (R00678, EC 1.13.11.11). Catalysed by tryptophan 2,3-dioxygenase: kynA (ESZ53_08080).
- 3-Hydroxy-L-kynurenine => 3-Hydroxyanthranilate. 3-Hydroxy-L-kynurenine + H2O <=> 3-Hydroxyanthranilate + L-Alanine (R02668, EC 3.7.1.3). Catalysed by kynureninase: ESZ53_08070.
- 2-Aminomuconate semialdehyde => 2-Aminomuconate. 2-Aminomuconate semialdehyde + NAD+ + H2O <=> 2-Aminomuconate + H+ + NADH (R03889, EC 1.2.1.32). Catalysed by aminomuconate-semialdehyde/2-hydroxymuconate-6-semialdehyde dehydrogenase: ESZ53_13890.
- 3-Hydroxyanthranilate => Cinnavalininate. 2 3-Hydroxyanthranilate + 4 Oxygen <=> Cinnavalininate + 2 Superoxide + 2 Hydrogen peroxide + 2 H+ (R02670, EC 1.11.1.6). Catalysed by catalase: ESZ53_08450.
- Indole-3-acetaldehyde => Indole-3-acetate. Indole-3-acetaldehyde + NAD+ + H2O <=> Indole-3-acetate + NADH + H+ (R02678, EC 1.2.1.3). Catalysed by aldehyde dehydrogenase (NAD+): ESZ53_00510.
- (Indol-3-yl)acetamide => Indole-3-acetate. (Indol-3-yl)acetamide + H2O <=> Indole-3-acetate + Ammonia (R03096, EC 3.5.1.4). Catalysed by amidase: ESZ53_01010, ESZ53_07620, ESZ53_11930.
- 3-Indoleacetonitrile => Indole-3-acetate. 3-Indoleacetonitrile + 2 H2O <=> Indole-3-acetate + Ammonia (R03093, EC 3.5.5.1). Catalysed by nitrilase: ESZ53_09115.
- L-Formylkynurenine => Formylanthranilate. L-Formylkynurenine + H2O <=> Formylanthranilate + L-Alanine (R03936, EC 3.7.1.3). Catalysed by kynureninase: ESZ53_08070.
- L-Kynurenine => Anthranilate. L-Kynurenine + H2O <=> Anthranilate + L-Alanine (R00987, EC 3.7.1.3). Catalysed by kynureninase: ESZ53_08070.
- 2-Oxoadipate => Glutaryl-CoA. 2-Oxoadipate + CoA + NAD+ <=> Glutaryl-CoA + CO2 + NADH + H+ (R01933, EC 1.2.1.-). Catalysed by dihydrolipoyl dehydrogenase: lpdA (ESZ53_03290).
- Glutaryl-CoA => Crotonoyl-CoA. Glutaryl-CoA + Electron-transferring flavoprotein <=> Crotonoyl-CoA + Reduced electron-transferring flavoprotein + CO2 (R02488, EC 1.3.8.6). Catalysed by glutaryl-CoA dehydrogenase: ESZ53_05680.
- (S)-3-Hydroxybutanoyl-CoA => Acetoacetyl-CoA. (S)-3-Hydroxybutanoyl-CoA + NAD+ <=> Acetoacetyl-CoA + NADH + H+ (R01975, EC 1.1.1.35). Catalysed by 3-hydroxyacyl-CoA dehydrogenase: ESZ53_06415.
- Acetoacetyl-CoA => Acetyl-CoA. 2 Acetyl-CoA <=> CoA + Acetoacetyl-CoA (R00238, EC 2.3.1.9). Catalysed by acetyl-CoA C-acetyltransferase: ESZ53_00660.
- 5-Hydroxyindoleacetaldehyde => 5-Hydroxyindoleacetate. 5-Hydroxyindoleacetaldehyde + NAD+ + H2O <=> 5-Hydroxyindoleacetate + H+ + NADH (R04903, EC 1.2.1.3). Catalysed by aldehyde dehydrogenase (NAD+): ESZ53_00510.

The pathway described above: Tryptophan metabolism - Salinibacterium sp. UTAS2018
KEGG pathway sala00380
Class: Metabolism > Amino acid metabolism
